YL44 (AGStecher/OMM12-Resource): succinate fermentation to butanoate
Organism: Akkermansia muciniphila
6 reactions and 2 genes.

1. Butanoyl-CoA:acetate CoA-transferase, EC 2.8.3.1, 2.8.3.8
   Acetate + Butyryl-CoA ⇌ Acetyl-CoA + Butyrate  (cytosol)
   Genes: QQR33342_1
   KEGG R01179; MetaNetX MNXR106854

2. Acetoacetyl-CoA:acetate CoA-transferase, EC 2.8.3.1, 2.8.3.8
   Acetate + Acetoacetyl-CoA ⇌ Acetyl-CoA + Acetoacetate  (cytosol)
   Genes: QQR33342_1
   KEGG R01359; MetaNetX MNXR95193

3. 3-hydroxy-5-oxohexanoyl-CoA:acetate CoA-transferase, EC 2.8.3.1, 2.8.3.8
   H+ + Acetyl-CoA + 3-Hydroxy-5-oxohexanoate ⇌ Acetate + 3-Hydroxy-5-oxohexanoyl-CoA  (cytosol)
   Genes: QQR33342_1
   KEGG R07832; MetaNetX MNXR111417

4. Acyl-CoA:acetate CoA-transferase, EC 2.8.3.1, 2.8.3.8
   Acetate + Acyl-CoA → H+ + Acetyl-CoA + Alkanate  (cytosol)
   Genes: QQR33342_1
   KEGG R00393; MetaNetX MNXR106511

5. Acetyl-CoA:hexanoate-CoA transferase, EC 2.8.3.1, 2.8.3.8
   Acetyl-CoA + Hexanoate ⇌ Acetate + Hexanoyl-CoA  (cytosol)
   Genes: QQR33342_1

6. RXN-8807, EC 2.8.3.18
   Acetyl-CoA + Succinate ⇌ Acetate + Succinyl-CoA  (cytosol)
   Genes: QQR32358_1

Genes: QQR33342_1, QQR32358_1